One subsystem of KBase model GCF_000746645.1, a genome-scale metabolic model of Acinetobacter baumannii: 3 reactions and 3 genes.
The model file names no subsystems; reactions are grouped by the subsystem or pathway that their identifiers have in BiGG, VMH, KEGG or MetaCyc, so a group may be only a fragment of its pathway.

1. galactarate hydro-lyase (5-dehydro-4-deoxy-D-glucarate-forming), EC 4.2.1.42
   D-Mucic acid → H2O + 5-Dehydro-4-deoxy-D-glucarate  (cytosol)
   Genes: IX87_RS05245

2. 5-Dehydro-4-deoxy-D-glucarate hydro-lyase (decarboxylating), EC 4.2.1.41
   H+ + 5-Dehydro-4-deoxy-D-glucarate → H2O + CO2 + 2,5-Dioxopentanoate  (cytosol)
   Genes: IX87_RS05210

3. L-Arabinonate hydro-lyase, EC 4.2.1.25
   L-Arabinonate → H2O + 2-Dehydro-3-deoxy-L-pentonate  (cytosol)
   Genes: IX87_RS20285

Genes: IX87_RS05245, IX87_RS05210, IX87_RS20285

Subsystem: Ascorbate and aldarate metabolism